Pathway: Oxidative phosphorylation - Campylobacter coli 76339
KEGG pathway ccol00190
Organism: Campylobacter coli 76339 (Prokaryotes > Bacteria > Campylobacterota > Campylobacter)
Projected from a reference pathway through KEGG orthologs, so not all of it need apply to this organism.
Class: Metabolism > Energy metabolism

[Reactions]
  Succinate + Quinone => Fumarate + Hydroquinone. Quinone + Succinate <=> Hydroquinone + Fumarate (R02164, EC 1.3.5.1). Catalysed by succinate dehydrogenase flavoprotein subunit: BN865_00150c; succinate dehydrogenase iron-sulfur subunit: BN865_00140c; succinate dehydrogenase subunit C: BN865_00160c.
  Ubiquinone + NADH + H+ => Ubiquinol + NAD+. Ubiquinone + NADH + H+ + 4 H+ <=> Ubiquinol + NAD+ + 4 H+ (R11945, EC 7.1.1.2). Catalysed by NADH-quinone oxidoreductase subunit A: BN865_05680; NADH-quinone oxidoreductase subunit B: BN865_05690; NADH-quinone oxidoreductase subunit C: BN865_05700; NADH-quinone oxidoreductase subunit D: BN865_05710; NADH-quinone oxidoreductase subunit E: BN865_05720; NADH-quinone oxidoreductase subunit F: BN865_05730; NADH-quinone oxidoreductase subunit G: BN865_05740; NADH-quinone oxidoreductase subunit H: BN865_05750; NADH-quinone oxidoreductase subunit I: BN865_05760; NADH-quinone oxidoreductase subunit J: BN865_05770; NADH-quinone oxidoreductase subunit K: BN865_05780; NADH-quinone oxidoreductase subunit L: BN865_05790; NADH-quinone oxidoreductase subunit M: BN865_05800; NADH-quinone oxidoreductase subunit N: BN865_05820.

[Other genes on the map]
  BN865_09450: Ubiquinol-cytochrome C reductase iron-sulfur subunit [K00411; EC 7.1.1.8]
  BN865_09460: Ubiquinol--cytochrome c reductase, cytochrome B subunit [K00412]
  BN865_09480: ubiquinol cytochrome C oxidoreductase, cytochrome C1 subunit [K00413]
  BN865_06530: Cytochrome c oxidase subunit CcoN [K00404; EC 7.1.1.9]
  BN865_06540: Cytochrome c oxidase subunit CcoO [K00405]
  BN865_06550: Cytochrome c oxidase subunit CcoQ [K00407]
  BN865_06560: Cytochrome c oxidase subunit CcoP [K00406]
  BN865_04560: Cytochrome d ubiquinol oxidase subunit I [K00425; EC 7.1.1.7]
  BN865_04570: Cytochrome d ubiquinol oxidase subunit II [K00426; EC 7.1.1.7]
  BN865_09730c: Cytochrome C553 (soluble cytochrome f) [K08738]
  BN865_03070c: ATP synthase alpha chain [K02111; EC 7.1.2.2, 7.2.2.1]
  BN865_03050c: ATP synthase beta chain [K02112; EC 7.1.2.2, 7.2.2.1]
  BN865_03060c: ATP synthase gamma chain [K02115]
  BN865_03090c: ATP synthase delta chain [K02113]
  BN865_03040c: ATP synthase epsilon chain [K02114]
  BN865_09280: ATP synthase A chain [K02108]
  BN865_03100c: ATP synthase B chain [K02109]
  BN865_03110c: ATP synthase B' chain [K02109]
  BN865_11590c: ATP synthase C chain [K02110]
  BN865_14650: Inorganic pyrophosphatase [K01507; EC 3.6.1.1]
  BN865_07790c: Polyphosphate kinase [K00937; EC 2.7.4.1]
  BN865_14970c: UDP-galactose-lipid carrier transferase [K22468; EC 2.7.4.34]

[Modules complete in this genome]
  Cytochrome c oxidase, cbb3-type (M00156)
  NADH:quinone oxidoreductase, prokaryotes (M00144)
  Cytochrome bc1 complex respiratory unit (M00151)
  F-type ATPase, prokaryotes and chloroplasts (M00157)
